# Homologous recombination - Corynebacterium diphtheriae INCA 402
KEGG pathway cdh03440
Organism: Corynebacterium diphtheriae INCA 402 (Prokaryotes > Bacteria > Actinomycetota > Corynebacterium)
Genes are placed on KEGG's reference pathway by orthology. The organism may not use every step.
Class: Genetic Information Processing > Replication and repair

[Genes]
- CDB402_1692: putative single-strand binding protein [K03111]
- ssb1 (CDB402_2135): single-stranded DNA-binding protein [K03111]
- recF (CDB402_0003): recombination protein F [K03629]
- recO (CDB402_1602): DNA repair protein RecO [K03584]
- recR (CDB402_0178): recombination protein RecR [K06187]
- recA (CDB402_1360): recombinase A [K03553]
- polA1 (CDB402_1033): DNA polymerase I [K02335; EC 2.7.7.7]
- ruvA (CDB402_1273): holliday junction DNA helicase RuvA [K03550]
- ruvB (CDB402_1272): holliday junction DNA helicase RuvB [K03551; EC 5.6.2.4]
- ruvC (CDB402_1274): holliday junction resolvase [K01159; EC 3.1.21.10]
- recG (CDB402_1011): ATP-dependent DNA helicase [K03655; EC 5.6.2.4]
- CDB402_2145: putative DNA-binding protein [K03655; EC 5.6.2.4]
- CDB402_2159: putative transcriptional regulator [K03655; EC 5.6.2.4]
- CDB402_2160: hypothetical protein [K03655; EC 5.6.2.4]
- dnaE (CDB402_1484): DNA polymerase III subunit alpha [K02337; EC 2.7.7.7]
- dnaN (CDB402_0002): DNA polymerase III subunit beta [K02338; EC 2.7.7.7]
- dnaX (CDB402_0176): DNA polymerase III subunits gamma and tau [K02343; EC 2.7.7.7]
- CDB402_1657: DNA polymerase III, delta subunit [K02340; EC 2.7.7.7]
- CDB402_0255: DNA polymerase III delta prime subunit [K02341; EC 2.7.7.7]
- CDB402_0182: DNA polymerase III subunit epsilon [K02342; EC 2.7.7.7]
- CDB402_0952: DNA polymerase III subunit epsilon [K02342; EC 2.7.7.7]
- CDB402_1477: putative DNA polymerase III epsilon subunit [K02342; EC 2.7.7.7]
- priA (CDB402_1228): primosome assembly protein [K04066; EC 5.6.2.4]
